A KEGG organism pathway
Organism: Paracoccus sp. AK26 (Prokaryotes > Bacteria > Alphaproteobacteria > Paracoccus)
Projected from a reference pathway through KEGG orthologs, so not all of it need apply to this organism.

Reaction sequence 1:
(1) Pantothenate => D-4'-Phosphopantothenate. ATP + Pantothenate <=> ADP + D-4'-Phosphopantothenate (R03018, EC 2.7.1.33). Catalysed by type III pantothenate kinase: FIU66_04900.
(2) D-4'-Phosphopantothenate => (R)-4'-Phosphopantothenoyl-L-cysteine. CTP + D-4'-Phosphopantothenate + L-Cysteine <=> CMP + Diphosphate + (R)-4'-Phosphopantothenoyl-L-cysteine (R04231, EC 6.3.2.5). Catalysed by phosphopantothenoylcysteine decarboxylase / phosphopantothenate---cysteine ligase: coaBC (FIU66_08070).
(3) (R)-4'-Phosphopantothenoyl-L-cysteine => Pantetheine 4'-phosphate. (R)-4'-Phosphopantothenoyl-L-cysteine <=> Pantetheine 4'-phosphate + CO2 (R03269, EC 4.1.1.36). Catalysed by phosphopantothenoylcysteine decarboxylase / phosphopantothenate---cysteine ligase: coaBC.
(4) Pantetheine 4'-phosphate <=> Dephospho-CoA. ATP + Pantetheine 4'-phosphate <=> Diphosphate + Dephospho-CoA (R03035, EC 2.7.7.3). Catalysed by pantetheine-phosphate adenylyltransferase: coaD (FIU66_03905).
(5) Dephospho-CoA => CoA. ATP + Dephospho-CoA <=> ADP + CoA (R00130, EC 2.7.1.24). Catalysed by dephospho-CoA kinase: coaE (FIU66_00010).

Reaction sequence 2:
(1) Uracil <=> 5,6-Dihydrouracil. 5,6-Dihydrouracil + NAD+ <=> Uracil + NADH + H+ (R00977, EC 1.3.1.1). Catalysed by dihydropyrimidine dehydrogenase (NAD+) subunit PreT: FIU66_04655; dihydropyrimidine dehydrogenase (NAD+) subunit PreA: preA (FIU66_04650).
(2) 5,6-Dihydrouracil => 3-Ureidopropionate. 5,6-Dihydrouracil + H2O <=> 3-Ureidopropionate (R02269, EC 3.5.2.2). Catalysed by dihydropyrimidinase: hydA (FIU66_15845), hydA (FIU66_04705).
(3) 3-Ureidopropionate => beta-Alanine. 3-Ureidopropionate + H2O <=> beta-Alanine + CO2 + Ammonia (R00905, EC 3.5.1.6). Catalysed by beta-ureidopropionase / N-carbamoyl-L-amino-acid hydrolase: FIU66_04710.
(4) New starting compound: Thymine => (R)-5,6-Dihydrothymine. (R)-5,6-Dihydrothymine + NAD+ <=> Thymine + NADH + H+ (R11026, EC 1.3.1.1). Catalysed by dihydropyrimidine dehydrogenase (NAD+) subunit PreT: FIU66_04655; dihydropyrimidine dehydrogenase (NAD+) subunit PreA: preA.
(5) (R)-5,6-Dihydrothymine => (R)-3-Ureidoisobutyrate. (R)-5,6-Dihydrothymine + H2O <=> (R)-3-Ureidoisobutyrate (R03055, EC 3.5.2.2). Catalysed by dihydropyrimidinase: hydA.
(6) (R)-3-Ureidoisobutyrate => (R)-3-Amino-2-methylpropanoate. (R)-3-Ureidoisobutyrate + H2O <=> (R)-3-Amino-2-methylpropanoate + CO2 + Ammonia (R04666, EC 3.5.1.6). Catalysed by beta-ureidopropionase / N-carbamoyl-L-amino-acid hydrolase: FIU66_04710.

Reaction sequence 3 (genes listed for only part of it):
(1) L-Valine <=> 3-Methyl-2-oxobutanoic acid. L-Valine + 2-Oxoglutarate <=> 3-Methyl-2-oxobutanoic acid + L-Glutamate (R01214, EC 2.6.1.42). Catalysed by branched-chain amino acid aminotransferase: FIU66_11940.
(2) 3-Methyl-2-oxobutanoic acid => 2-Dehydropantoate. 5,10-Methylenetetrahydrofolate + 3-Methyl-2-oxobutanoic acid + H2O <=> Tetrahydrofolate + 2-Dehydropantoate (R01226, EC 2.1.2.11). Catalysed by 3-methyl-2-oxobutanoate hydroxymethyltransferase: panB (FIU66_08125).
(3) 2-Dehydropantoate <=> (R)-Pantoate. Reaction R02472. No gene is listed for this step.
(4) New starting compound: L-Aspartate => beta-Alanine. Reaction R00489. No gene is listed for this step.
(5) (R)-Pantoate + beta-Alanine => Pantothenate. ATP + (R)-Pantoate + beta-Alanine <=> AMP + Diphosphate + Pantothenate (R02473, EC 6.3.2.1). Catalysed by pantoate--beta-alanine ligase: FIU66_08120.

Further reactions:
  3-Aminopropanal => beta-Alanine. 3-Aminopropanal + NAD+ + H2O <=> beta-Alanine + NADH + H+ (R00904, EC 1.2.1.3). Catalysed by aldehyde dehydrogenase (NAD+): FIU66_01540, FIU66_02895.
  Pantetheine 4'-phosphate <=> Dephospho-CoA. Dephospho-CoA + H2O <=> Pantetheine 4'-phosphate + AMP (R03036, EC 3.6.1.9). Catalysed by nucleoside triphosphate diphosphatase: mazG (FIU66_04305).
  CoA + Apo-[acyl-carrier protein] => Acyl-carrier protein + Adenosine 3',5'-bisphosphate. CoA + Apo-[acyl-carrier protein] <=> Adenosine 3',5'-bisphosphate + Acyl-carrier protein (R01625, EC 2.7.8.7). Catalysed by holo-[acyl-carrier protein] synthase: FIU66_02375.
  Pyruvate => (S)-2-Acetolactate. (S)-2-Acetolactate + CO2 <=> 2 Pyruvate (R00226, EC 2.2.1.6). Catalysed by acetolactate synthase I/II/III large subunit: FIU66_10530, FIU66_03705; acetolactate synthase I/III small subunit: ilvN (FIU66_10535).
  (S)-2-Acetolactate => (R)-2,3-Dihydroxy-3-methylbutanoate. (R)-2,3-Dihydroxy-3-methylbutanoate + NADP+ <=> (S)-2-Acetolactate + NADPH + H+ (R04439, EC 1.1.1.86). Catalysed by ketol-acid reductoisomerase: ilvC (FIU66_12980).
  (R)-2,3-Dihydroxy-3-methylbutanoate => 3-Methyl-2-oxobutanoic acid. (R)-2,3-Dihydroxy-3-methylbutanoate <=> 3-Methyl-2-oxobutanoic acid + H2O (R04441, EC 4.2.1.9). Catalysed by dihydroxy-acid dehydratase: ilvD (FIU66_02250).
  Pantetheine => Pantetheine 4'-phosphate. ATP + Pantetheine <=> ADP + Pantetheine 4'-phosphate (R02971, EC 2.7.1.33). Catalysed by type III pantothenate kinase: FIU66_04900.
  N-((R)-Pantothenoyl)-L-cysteine => (R)-4'-Phosphopantothenoyl-L-cysteine. ATP + N-((R)-Pantothenoyl)-L-cysteine <=> ADP + (R)-4'-Phosphopantothenoyl-L-cysteine (R04391, EC 2.7.1.33). Catalysed by type III pantothenate kinase: FIU66_04900.

The pathway described above: Pantothenate and CoA biosynthesis - Paracoccus sp. AK26
KEGG pathway paak00770
Class: Metabolism > Metabolism of cofactors and vitamins

Modules complete in this genome:
  Valine/isoleucine biosynthesis, pyruvate => valine / 2-oxobutanoate => isoleucine (M00019)
  Pyrimidine degradation, uracil => beta-alanine, thymine => 3-aminoisobutanoate (M00046)
  Coenzyme A biosynthesis, pantothenate => CoA (M00120)
